One subsystem of AGORA2 Clostridiaceae nov ERR2221361, a genome-scale metabolic model of Clostridiaceae nov ERR2221361, version 2.01: 17 reactions and 15 genes.

1. L-aspartate oxidase, EC 1.4.3.16
   L-aspartate + H2O + O2 → Hydrogen peroxide + Ammonium + Oxaloacetate  (cytosol)
   Genes: ERR2221361.contigs.RAST.CDS.2648

2. L-aspartate oxidase, EC 1.4.3.16
   L-aspartate + Fumarate → H+ + Iminoaspartate + Succinate  (cytosol)

3. quinolinate synthase, EC 4.1.99.-
   Dihydroxyacetone phosphate + Iminoaspartate → 2 H2O + phosphate + quinolinate(2-)  (cytosol)
   Genes: ERR2221361.contigs.RAST.CDS.2649

4. Nicotinate-Nucleotide Diphosphorylase (Carboxylating), EC 2.4.2.19
   2 H+ + 5-Phospho-alpha-D-ribose 1-diphosphate + quinolinate(2-) → CO2 + Nicotinate D-ribonucleotide + Diphosphate  (cytosol)
   Genes: ERR2221361.contigs.RAST.CDS.2647

5. Nicotinate-Nucleotide Adenylyltransferase, EC 2.7.7.1, 2.7.7.18
   ATP + H+ + Nicotinate D-ribonucleotide → Deamino-NAD+ + Diphosphate  (cytosol)
   Genes: ERR2221361.contigs.RAST.CDS.2488

6. NAD synthase (nh3), EC 6.3.1.5, 6.3.5.1
   ATP + Deamino-NAD+ + Ammonium → AMP + H+ + NAD+ + Diphosphate  (cytosol)
   Genes: ERR2221361.contigs.RAST.CDS.1721 or ERR2221361.contigs.RAST.CDS.2838

7. NAD Synthase (Glutamine-Hydrolysing), EC 6.3.5.1
   ATP + Deamino-NAD+ + L-glutamine + H2O → AMP + L-glutamate + H+ + NAD+ + Diphosphate  (cytosol)
   Genes: ERR2221361.contigs.RAST.CDS.2838

8. Nicotinate-nucleotide dimethylbenzimidazole phosphoribosyltransferase, EC 2.4.2.21
   5,6-Dimethylbenzimidazole + Nicotinate D-ribonucleotide → N1-(5-Phospho-alpha-D-ribosyl)-5,6-dimethylbenzimidazole + H+ + Nicotinate  (cytosol)
   Genes: ERR2221361.contigs.RAST.CDS.2905

9. NAPRTase, EC 2.4.2.11
   H+ + Nicotinate + 5-Phospho-alpha-D-ribose 1-diphosphate → Nicotinate D-ribonucleotide + Diphosphate  (cytosol)
   Genes: ERR2221361.contigs.RAST.CDS.1919 or ERR2221361.contigs.RAST.CDS.2105

10. Nicotinate D-Ribonucleotide Phosphohydrolase, EC 3.1.3.-, 3.1.3.5
   H2O + Nicotinate D-ribonucleotide → Nicotinate D-ribonucleoside + phosphate  (cytosol)
   Genes: ERR2221361.contigs.RAST.CDS.625 or ERR2221361.contigs.RAST.CDS.3037

11. nucleotide phosphatase, EC 2.4.2.1
   H+ + Nicotinate + alpha-D-Ribose 1-phosphate ⇌ Nicotinate D-ribonucleoside + phosphate  (cytosol)
   Genes: ERR2221361.contigs.RAST.CDS.2179

12. L-aspartate oxidase, EC 1.4.3.16
   L-aspartate + O2 → Hydrogen peroxide + H+ + Iminoaspartate  (cytosol)
   Genes: ERR2221361.contigs.RAST.CDS.2648

13. NAD Kinase, EC 2.7.1.23
   ATP + NAD+ → ADP + H+ + NADP+  (cytosol)
   Genes: ERR2221361.contigs.RAST.CDS.2189

14. NAD kinase (dTTP), EC 2.7.1.23
   dTTP + NAD+ → dTDP + H+ + NADP+  (cytosol)
   Genes: ERR2221361.contigs.RAST.CDS.2189

15. Purine-Nucleoside Phosphorylase, EC 2.4.2.-, 2.4.2.1
   phosphate + N-Ribosylnicotinamide ⇌ H+ + Nicotinamide + alpha-D-Ribose 1-phosphate  (cytosol)
   Genes: ERR2221361.contigs.RAST.CDS.2179

16. Nicotinamide Ribotide (NMN) Synthetase, EC 2.4.2.12
   H+ + Nicotinamide + 5-Phospho-alpha-D-ribose 1-diphosphate → NMN + Diphosphate  (cytosol)
   Genes: ERR2221361.contigs.RAST.CDS.1720

17. nicotinamidase, EC 3.5.1.19
   H2O + Nicotinamide → Nicotinate + Ammonium  (cytosol)
   Genes: ERR2221361.contigs.RAST.CDS.1719

Subsystem: NAD metabolism